GCA_009680455.1 (dienerlab/2026_strain_course), a genome-scale metabolic model of an organism or community that the file does not name: subsystems with one or two reactions (part 1 of 3)

PPI-HYD
- H2O + PPi => 2 Phosphate + H+ in the cytosol. diphosphate phosphohydrolase (EC 3.6.1.1), encoded by WKRD01000012_1_36.
- H2O + Triphosphate => PPi + Phosphate + H+ in the cytosol. Triphosphate phosphohydrolase (EC 3.6.1.1), encoded by WKRD01000012_1_36.

pyruvate fermentation to acetoin III
- H+ + Pyruvate + TPP => CO2 + 2-Hydroxyethyl-ThPP in the cytosol. pyruvate:thiamin diphosphate acetaldehydetransferase (decarboxylating) (EC 2.2.1.6), encoded by WKRD01000002_1_91 or WKRD01000009_1_66.
- H+ + 4MOP => CO2 + 3-Methylbutanal in the cytosol. 4-Methyl-2-oxopentanoate decarboxylase (EC 4.1.1.72), no gene assigned.

pyruvate decarboxylation to acetyl CoA
- H+ + Pyruvate + TPP => CO2 + 2-Hydroxyethyl-ThPP in the cytosol. pyruvate:thiamin diphosphate acetaldehydetransferase (decarboxylating) (EC 2.2.1.6), encoded by WKRD01000002_1_91 or WKRD01000009_1_66.
- Pyruvate + NAD + CoA => CO2 + NADH + Acetyl-CoA in the cytosol. pyruvate:NAD+ 2-oxidoreductase (CoA-acetylating) (EC 1.2.1.104), no gene assigned.

dipyrromethane cofactor biosynthesis
- H2O + 4 Porphobilinogen => 4 NH3 + Hydroxymethylbilane in the cytosol. porphobilinogen:(4-[2-carboxyethyl]-3-[carboxymethyl]pyrrol-2-yl)methyltransferase (hydrolysing) (EC 2.5.1.61), encoded by WKRD01000002_1_105.

NA-F0F1ATPSYN
- H2O + ATP => Phosphate + H+ + ADP in the cytosol. ATP phosphohydrolase (protein-secreting) (EC 7.1.2.2), encoded by WKRD01000008_1_31 or WKRD01000009_1_32 or WKRD01000003_1_101 or WKRD01000008_1_154 or WKRD01000008_1_97.
- Phosphate [cytosol] + H+ [cytosol] + ADP [cytosol] + 4 Na+ [extracellular space] => H2O [cytosol] + ATP [cytosol] + 4 Na+ [cytosol]. Na+ F1FO ATP synthase (EC 7.2.2.1), encoded by WKRD01000008_1_31 or WKRD01000009_1_32.

PI-ABC-TRANS
- H2O + ATP => Phosphate + H+ + ADP in the cytosol. ATP phosphohydrolase (protein-secreting) (EC 7.1.2.2), encoded by WKRD01000008_1_31 or WKRD01000009_1_32 or WKRD01000003_1_101 or WKRD01000008_1_154 or WKRD01000008_1_97.
- H2O [cytosol] + ATP [cytosol] + Phosphate [extracellular space] => 2 Phosphate [cytosol] + H+ [cytosol] + ADP [cytosol]. phosphate-transporting ATPase (EC 7.3.2.1), encoded by WKRD01000007_1_144 or WKRD01000013_1_30.

arsenate detoxification III (mycothiol)
- H2O + ATP => Phosphate + H+ + ADP in the cytosol. ATP phosphohydrolase (protein-secreting) (EC 7.1.2.2), encoded by WKRD01000008_1_31 or WKRD01000009_1_32 or WKRD01000003_1_101 or WKRD01000008_1_154 or WKRD01000008_1_97.

poly(ribitol phosphate) wall teichoic acid biosynthesis I (B. subtilis)
- H2O + ATP => Phosphate + H+ + ADP in the cytosol. ATP phosphohydrolase (protein-secreting) (EC 7.1.2.2), encoded by WKRD01000008_1_31 or WKRD01000009_1_32 or WKRD01000003_1_101 or WKRD01000008_1_154 or WKRD01000008_1_97.

poly(ribitol phosphate) wall teichoic acid biosynthesis II (S. aureus)
- H2O + ATP => Phosphate + H+ + ADP in the cytosol. ATP phosphohydrolase (protein-secreting) (EC 7.1.2.2), encoded by WKRD01000008_1_31 or WKRD01000009_1_32 or WKRD01000003_1_101 or WKRD01000008_1_154 or WKRD01000008_1_97.

poly(3-O-beta-D-glucopyranosyl-N-acetylgalactosamine 1-phosphate) wall teichoic acid biosynthesis
- H2O + ATP => Phosphate + H+ + ADP in the cytosol. ATP phosphohydrolase (protein-secreting) (EC 7.1.2.2), encoded by WKRD01000008_1_31 or WKRD01000009_1_32 or WKRD01000003_1_101 or WKRD01000008_1_154 or WKRD01000008_1_97.

arsenate detoxification II
- H2O + ATP => Phosphate + H+ + ADP in the cytosol. ATP phosphohydrolase (protein-secreting) (EC 7.1.2.2), encoded by WKRD01000008_1_31 or WKRD01000009_1_32 or WKRD01000003_1_101 or WKRD01000008_1_154 or WKRD01000008_1_97.

molybdenum cofactor biosynthesis
- H2O + ATP => Phosphate + H+ + ADP in the cytosol. ATP phosphohydrolase (protein-secreting) (EC 7.1.2.2), encoded by WKRD01000008_1_31 or WKRD01000009_1_32 or WKRD01000003_1_101 or WKRD01000008_1_154 or WKRD01000008_1_97.
- H2O [cytosol] + ATP [cytosol] + Molybdate [extracellular space] => Phosphate [cytosol] + H+ [cytosol] + ADP [cytosol] + Molybdate [cytosol]. ATP phosphohydrolase (molybdate-importing) (EC 3.6.3.29, 3.A.1.8.-), no gene assigned.

roxarsone degradation I
- H2O + ATP => Phosphate + H+ + ADP in the cytosol. ATP phosphohydrolase (protein-secreting) (EC 7.1.2.2), encoded by WKRD01000008_1_31 or WKRD01000009_1_32 or WKRD01000003_1_101 or WKRD01000008_1_154 or WKRD01000008_1_97.

arsenate detoxification I
- H2O + ATP => Phosphate + H+ + ADP in the cytosol. ATP phosphohydrolase (protein-secreting) (EC 7.1.2.2), encoded by WKRD01000008_1_31 or WKRD01000009_1_32 or WKRD01000003_1_101 or WKRD01000008_1_154 or WKRD01000008_1_97.
- H2O [cytosol] + ATP [cytosol] + Phosphate [extracellular space] => 2 Phosphate [cytosol] + H+ [cytosol] + ADP [cytosol]. phosphate-transporting ATPase (EC 7.3.2.1), encoded by WKRD01000007_1_144 or WKRD01000013_1_30.

PWY-8421
- H2O + ATP => Phosphate + H+ + ADP in the cytosol. ATP phosphohydrolase (protein-secreting) (EC 7.1.2.2), encoded by WKRD01000008_1_31 or WKRD01000009_1_32 or WKRD01000003_1_101 or WKRD01000008_1_154 or WKRD01000008_1_97.

PWY-8422
- H2O + ATP => Phosphate + H+ + ADP in the cytosol. ATP phosphohydrolase (protein-secreting) (EC 7.1.2.2), encoded by WKRD01000008_1_31 or WKRD01000009_1_32 or WKRD01000003_1_101 or WKRD01000008_1_154 or WKRD01000008_1_97.

PWY-8423
- H2O + ATP => Phosphate + H+ + ADP in the cytosol. ATP phosphohydrolase (protein-secreting) (EC 7.1.2.2), encoded by WKRD01000008_1_31 or WKRD01000009_1_32 or WKRD01000003_1_101 or WKRD01000008_1_154 or WKRD01000008_1_97.

PWY2B4Q-9
- H2O + ATP => Phosphate + H+ + ADP in the cytosol. ATP phosphohydrolase (protein-secreting) (EC 7.1.2.2), encoded by WKRD01000008_1_31 or WKRD01000009_1_32 or WKRD01000003_1_101 or WKRD01000008_1_154 or WKRD01000008_1_97.

poly(glycerol phosphate) wall teichoic acid biosynthesis
- H2O + ATP => Phosphate + H+ + ADP in the cytosol. ATP phosphohydrolase (protein-secreting) (EC 7.1.2.2), encoded by WKRD01000008_1_31 or WKRD01000009_1_32 or WKRD01000003_1_101 or WKRD01000008_1_154 or WKRD01000008_1_97.

L-glutamine degradation II
- H+ + NADPH + 2-Oxoglutarate + L-Glutamine => NADP + 2 L-Glutamate in the cytosol. L-Glutamate:NADP+ oxidoreductase (transaminating) (EC 1.4.1.13), encoded by (WKRD01000001_1_224 or WKRD01000002_1_273 or WKRD01000005_1_57 or WKRD01000008_1_59) and WKRD01000002_1_274.
- H2O + NADP + L-Glutamate <=> H+ + NH3 + NADPH + 2-Oxoglutarate in the cytosol. L-Glutamate:NADP+ oxidoreductase (deaminating) (EC 1.4.1.3, 1.4.1.4), encoded by ((WKRD01000001_1_224 or WKRD01000002_1_273 or WKRD01000005_1_57 or WKRD01000008_1_59) and WKRD01000002_1_274) or WKRD01000006_1_129.

NAD biosynthesis III (from nicotinamide)
- ATP + Nicotinamide ribonucleotide <=> PPi + NAD in the cytosol. ATP:nicotinamide-nucleotide adenylyltransferase (EC 2.7.7.18), no gene assigned.
- ATP + Nicotinate ribonucleotide <=> PPi + Deamido-NAD in the cytosol. ATP:nicotinamide-nucleotide adenylyltransferase (EC 2.7.7.18), no gene assigned.

NAD salvage pathway IV (from nicotinamide riboside)
- ATP + Nicotinamide ribonucleotide <=> PPi + NAD in the cytosol. ATP:nicotinamide-nucleotide adenylyltransferase (EC 2.7.7.18), no gene assigned.
- ATP + Nicotinate ribonucleotide <=> PPi + Deamido-NAD in the cytosol. ATP:nicotinamide-nucleotide adenylyltransferase (EC 2.7.7.18), no gene assigned.

guadinomine B biosynthesis
- H2O + CO2 + NH3 + 2 ATP => Phosphate + 3 H+ + 2 ADP + Carbamoylphosphate in the cytosol. Carbon-dioxide:ammonia ligase (ADP-forming,carbamate-phosphorylating) (EC 6.3.4.16), encoded by WKRD01000003_1_260.
- ATP + Carbamate <=> ADP + Carbamoylphosphate in the cytosol. ATP:carbamate phosphotransferase (EC 2.7.2.2), encoded by WKRD01000007_1_8.

flavin biosynthesis IV (mammalian)
- Riboflavin + ATP => H+ + ADP + FMN in the cytosol. ATP:riboflavin 5'-phosphotransferase (EC 2.7.1.26), no gene assigned.
- ATP + FMN <=> PPi + FAD in the cytosol. ATP:FMN adenylyltransferase (EC 2.7.7.2), no gene assigned.

L-methionine degradation I (to L-homocysteine)
- H2O + ATP + L-Methionine => PPi + Phosphate + H+ + S-Adenosyl-L-methionine in the cytosol. ATP:L-methionine S-adenosyltransferase (EC 2.5.1.6), encoded by WKRD01000001_1_251 or WKRD01000009_1_113.
- H2O + ATP + Selenomethionine => PPi + Phosphate + H+ + Se-Adenosylselenomethionine in the cytosol. ATP:L-selenomethione S-adenosyltransferase (EC 2.5.1.6), encoded by WKRD01000001_1_251 or WKRD01000009_1_113.

S-adenosyl-L-methionine biosynthesis
- H2O + ATP + L-Methionine => PPi + Phosphate + H+ + S-Adenosyl-L-methionine in the cytosol. ATP:L-methionine S-adenosyltransferase (EC 2.5.1.6), encoded by WKRD01000001_1_251 or WKRD01000009_1_113.
- H2O + ATP + Selenomethionine => PPi + Phosphate + H+ + Se-Adenosylselenomethionine in the cytosol. ATP:L-selenomethione S-adenosyltransferase (EC 2.5.1.6), encoded by WKRD01000001_1_251 or WKRD01000009_1_113.

glycine cleavage
- Pyruvate + NAD + CoA => CO2 + NADH + Acetyl-CoA in the cytosol. pyruvate:NAD+ 2-oxidoreductase (CoA-acetylating) (EC 1.2.1.104), no gene assigned.

2-oxoisovalerate decarboxylation to isobutanoyl-CoA
- Pyruvate + NAD + CoA => CO2 + NADH + Acetyl-CoA in the cytosol. pyruvate:NAD+ 2-oxidoreductase (CoA-acetylating) (EC 1.2.1.104), no gene assigned.

2-oxoglutarate decarboxylation to succinyl-CoA
- Pyruvate + NAD + CoA => CO2 + NADH + Acetyl-CoA in the cytosol. pyruvate:NAD+ 2-oxidoreductase (CoA-acetylating) (EC 1.2.1.104), no gene assigned.

L-carnitine degradation III
- NAD + L-Malate => CO2 + Pyruvate + NADH in the cytosol. (S)-malate:NAD+ oxidoreductase (decarboxylating) (EC 1.1.1.38), encoded by WKRD01000002_1_311.
- H+ + Oxaloacetate => CO2 + Pyruvate in the cytosol. oxaloacetate carboxy-lyase (pyruvate-forming) (EC 4.1.1.112), encoded by WKRD01000002_1_311 or WKRD01000005_1_63 or WKRD01000005_1_64.

L-malate degradation II
- NAD + L-Malate => CO2 + Pyruvate + NADH in the cytosol. (S)-malate:NAD+ oxidoreductase (decarboxylating) (EC 1.1.1.38), encoded by WKRD01000002_1_311.
- H+ + Oxaloacetate => CO2 + Pyruvate in the cytosol. oxaloacetate carboxy-lyase (pyruvate-forming) (EC 4.1.1.112), encoded by WKRD01000002_1_311 or WKRD01000005_1_63 or WKRD01000005_1_64.

2-aminoethylphosphonate degradation I
- NAD + CoA + Acetaldehyde <=> H+ + NADH + Acetyl-CoA in the cytosol. acetaldehyde:NAD+ oxidoreductase (CoA-acetylating) (EC 1.2.1.10), encoded by WKRD01000002_1_371.
- NAD + CoA + Butanal <=> H+ + NADH + Butyryl-CoA in the cytosol. butanal:NAD+ oxidoreductase (CoA-acylating) (EC 1.2.1.10), encoded by WKRD01000002_1_371.

2-hydroxypenta-2,4-dienoate degradation
- NAD + CoA + Acetaldehyde <=> H+ + NADH + Acetyl-CoA in the cytosol. acetaldehyde:NAD+ oxidoreductase (CoA-acetylating) (EC 1.2.1.10), encoded by WKRD01000002_1_371.
- NAD + CoA + Butanal <=> H+ + NADH + Butyryl-CoA in the cytosol. butanal:NAD+ oxidoreductase (CoA-acylating) (EC 1.2.1.10), encoded by WKRD01000002_1_371.

triethylamine degradation
- NAD + CoA + Acetaldehyde <=> H+ + NADH + Acetyl-CoA in the cytosol. acetaldehyde:NAD+ oxidoreductase (CoA-acetylating) (EC 1.2.1.10), encoded by WKRD01000002_1_371.
- NAD + CoA + Butanal <=> H+ + NADH + Butyryl-CoA in the cytosol. butanal:NAD+ oxidoreductase (CoA-acylating) (EC 1.2.1.10), encoded by WKRD01000002_1_371.

sulfoacetaldehyde degradation IV
- NAD + CoA + Acetaldehyde <=> H+ + NADH + Acetyl-CoA in the cytosol. acetaldehyde:NAD+ oxidoreductase (CoA-acetylating) (EC 1.2.1.10), encoded by WKRD01000002_1_371.
- NAD + CoA + Butanal <=> H+ + NADH + Butyryl-CoA in the cytosol. butanal:NAD+ oxidoreductase (CoA-acylating) (EC 1.2.1.10), encoded by WKRD01000002_1_371.

sulfoacetaldehyde degradation I
- Phosphate + Acetyl-CoA <=> CoA + Acetylphosphate in the cytosol. acetyl-CoA:phosphate acetyltransferase (EC 2.3.1.8), encoded by WKRD01000005_1_207.
- Phosphate + Sulfoacetaldehyde => Acetylphosphate + Sulfite in the cytosol. acetyl-phosphate:sulfite S-acetyltransferase (acyl-phosphate hydrolysing, 2-oxoethyl-forming) (EC 2.3.3.15), encoded by WKRD01000002_1_91.

sulfolactate degradation II
- Phosphate + Acetyl-CoA <=> CoA + Acetylphosphate in the cytosol. acetyl-CoA:phosphate acetyltransferase (EC 2.3.1.8), encoded by WKRD01000005_1_207.
- Phosphate + Sulfoacetaldehyde => Acetylphosphate + Sulfite in the cytosol. acetyl-phosphate:sulfite S-acetyltransferase (acyl-phosphate hydrolysing, 2-oxoethyl-forming) (EC 2.3.3.15), encoded by WKRD01000002_1_91.

L-glutamate degradation I
- H2O + NAD + L-Glutamate <=> H+ + NH3 + 2-Oxoglutarate + NADH in the cytosol. L-Glutamate:NAD+ oxidoreductase (deaminating) (EC 1.4.1.3), encoded by WKRD01000006_1_129.

L-glutamate biosynthesis II
- H2O + NAD + L-Glutamate <=> H+ + NH3 + 2-Oxoglutarate + NADH in the cytosol. L-Glutamate:NAD+ oxidoreductase (deaminating) (EC 1.4.1.3), encoded by WKRD01000006_1_129.
- H2O + NADP + L-Glutamate <=> H+ + NH3 + NADPH + 2-Oxoglutarate in the cytosol. L-Glutamate:NADP+ oxidoreductase (deaminating) (EC 1.4.1.3, 1.4.1.4), encoded by ((WKRD01000001_1_224 or WKRD01000002_1_273 or WKRD01000005_1_57 or WKRD01000008_1_59) and WKRD01000002_1_274) or WKRD01000006_1_129.

L-glutamate degradation V (via hydroxyglutarate)
- H2O + NAD + L-Glutamate <=> H+ + NH3 + 2-Oxoglutarate + NADH in the cytosol. L-Glutamate:NAD+ oxidoreductase (deaminating) (EC 1.4.1.3), encoded by WKRD01000006_1_129.

4-aminobutanoate degradation V
- H2O + NAD + L-Glutamate <=> H+ + NH3 + 2-Oxoglutarate + NADH in the cytosol. L-Glutamate:NAD+ oxidoreductase (deaminating) (EC 1.4.1.3), encoded by WKRD01000006_1_129.

L-glutamate degradation X
- H2O + NAD + L-Glutamate <=> H+ + NH3 + 2-Oxoglutarate + NADH in the cytosol. L-Glutamate:NAD+ oxidoreductase (deaminating) (EC 1.4.1.3), encoded by WKRD01000006_1_129.
- H2O + NADP + L-Glutamate <=> H+ + NH3 + NADPH + 2-Oxoglutarate in the cytosol. L-Glutamate:NADP+ oxidoreductase (deaminating) (EC 1.4.1.3, 1.4.1.4), encoded by ((WKRD01000001_1_224 or WKRD01000002_1_273 or WKRD01000005_1_57 or WKRD01000008_1_59) and WKRD01000002_1_274) or WKRD01000006_1_129.

ethene biosynthesis IV (engineered)
- H2O + NAD + L-Glutamate <=> H+ + NH3 + 2-Oxoglutarate + NADH in the cytosol. L-Glutamate:NAD+ oxidoreductase (deaminating) (EC 1.4.1.3), encoded by WKRD01000006_1_129.

L-glutamate degradation XI (reductive Stickland reaction)
- H2O + NAD + L-Glutamate <=> H+ + NH3 + 2-Oxoglutarate + NADH in the cytosol. L-Glutamate:NAD+ oxidoreductase (deaminating) (EC 1.4.1.3), encoded by WKRD01000006_1_129.

L-glutamate biosynthesis III
- H2O + NADP + L-Glutamate <=> H+ + NH3 + NADPH + 2-Oxoglutarate in the cytosol. L-Glutamate:NADP+ oxidoreductase (deaminating) (EC 1.4.1.3, 1.4.1.4), encoded by ((WKRD01000001_1_224 or WKRD01000002_1_273 or WKRD01000005_1_57 or WKRD01000008_1_59) and WKRD01000002_1_274) or WKRD01000006_1_129.

L-alanine biosynthesis II
- 2-Oxoglutarate + L-Alanine <=> Pyruvate + L-Glutamate in the cytosol. L-Alanine:2-oxoglutarate aminotransferase (EC 2.6.1.2), no gene assigned.

PWY-8189
- 2-Oxoglutarate + L-Alanine <=> Pyruvate + L-Glutamate in the cytosol. L-Alanine:2-oxoglutarate aminotransferase (EC 2.6.1.2), no gene assigned.
- H+ + CO2 + Acetyl-CoA + 2 Reducedferredoxin <=> Pyruvate + CoA + 2 Oxidizedferredoxin in the cytosol. pyruvate ferredoxin oxidoreductase (EC 1.2.7.1), no gene assigned.

trans-4-hydroxy-L-proline degradation II
- H2O + NADP + 2,5-Dioxopentanoate <=> 2 H+ + NADPH + 2-Oxoglutarate in the cytosol. 2,5-dioxopentanoate:NADP+ 5-oxidoreductase (EC 1.2.1.3), encoded by WKRD01000002_1_371 or WKRD01000014_1_20.

L-arabinose degradation III
- H2O + NADP + 2,5-Dioxopentanoate <=> 2 H+ + NADPH + 2-Oxoglutarate in the cytosol. 2,5-dioxopentanoate:NADP+ 5-oxidoreductase (EC 1.2.1.3), encoded by WKRD01000002_1_371 or WKRD01000014_1_20.
- L-Arabinonate => H2O + 2-Dehydro-3-deoxy-L-pentonate in the cytosol. L-Arabinonate hydro-lyase (EC 4.2.1.25), encoded by WKRD01000002_1_92 or WKRD01000004_1_143.

D-galacturonate degradation II
- H2O + NADP + 2,5-Dioxopentanoate <=> 2 H+ + NADPH + 2-Oxoglutarate in the cytosol. 2,5-dioxopentanoate:NADP+ 5-oxidoreductase (EC 1.2.1.3), encoded by WKRD01000002_1_371 or WKRD01000014_1_20.

D-galactarate degradation II
- H2O + NADP + 2,5-Dioxopentanoate <=> 2 H+ + NADPH + 2-Oxoglutarate in the cytosol. 2,5-dioxopentanoate:NADP+ 5-oxidoreductase (EC 1.2.1.3), encoded by WKRD01000002_1_371 or WKRD01000014_1_20.
- D-Mucic acid => H2O + 5-Dehydro-4-deoxy-D-glucarate in the cytosol. galactarate hydro-lyase (5-dehydro-4-deoxy-D-glucarate-forming) (EC 4.2.1.42), encoded by WKRD01000005_1_47.

D-glucarate degradation II
- H2O + NADP + 2,5-Dioxopentanoate <=> 2 H+ + NADPH + 2-Oxoglutarate in the cytosol. 2,5-dioxopentanoate:NADP+ 5-oxidoreductase (EC 1.2.1.3), encoded by WKRD01000002_1_371 or WKRD01000014_1_20.

D-glucuronate degradation II
- H2O + NADP + 2,5-Dioxopentanoate <=> 2 H+ + NADPH + 2-Oxoglutarate in the cytosol. 2,5-dioxopentanoate:NADP+ 5-oxidoreductase (EC 1.2.1.3), encoded by WKRD01000002_1_371 or WKRD01000014_1_20.

L-lyxonate degradation
- H2O + NADP + 2,5-Dioxopentanoate <=> 2 H+ + NADPH + 2-Oxoglutarate in the cytosol. 2,5-dioxopentanoate:NADP+ 5-oxidoreductase (EC 1.2.1.3), encoded by WKRD01000002_1_371 or WKRD01000014_1_20.

D-xylose degradation V
- H2O + NADP + 2,5-Dioxopentanoate <=> 2 H+ + NADPH + 2-Oxoglutarate in the cytosol. 2,5-dioxopentanoate:NADP+ 5-oxidoreductase (EC 1.2.1.3), encoded by WKRD01000002_1_371 or WKRD01000014_1_20.
- D-Xylonate => H2O + 2-Dehydro-3-deoxy-D-xylonate in the cytosol. D-Xylonate hydro-lyase (EC 4.2.1.82), encoded by WKRD01000002_1_92 or WKRD01000004_1_143.

oxalate degradation IV
- 2 H+ + O2 + Oxalate => 2 CO2 + H2O2 in the cytosol. oxalate:oxygen oxidoreductase (EC 1.2.3.4), encoded by WKRD01000002_1_222 or WKRD01000002_1_97 or WKRD01000008_1_33 or WKRD01000009_1_34.

glycine degradation (Stickland reaction)
- ATP + Acetate <=> ADP + Acetylphosphate in the cytosol. ATP:acetate phosphotransferase (EC 2.7.2.1), encoded by WKRD01000005_1_206.
- ATP + Propionate <=> ADP + Propionyl phosphate in the cytosol. ATP:propanoate phosphotransferase (EC 2.7.2.15, 2.7.2.1), encoded by WKRD01000005_1_206.

glycine biosynthesis III
- Glyoxalate + L-Alanine => Pyruvate + Glycine in the cytosol. L-Alanine:glyoxylate aminotransferase (EC 2.6.1.44), encoded by WKRD01000001_1_242 or WKRD01000003_1_105 or WKRD01000004_1_1 or WKRD01000007_1_140 or WKRD01000007_1_172 or WKRD01000008_1_121 or WKRD01000010_1_5.

UDP-N-acetyl-D-galactosamine biosynthesis I
- UDP-N-acetylglucosamine <=> UDP-N-acetyl-D-galactosamine in the cytosol. UDP-N-acetyl-D-glucosamine 4-epimerase (EC 5.1.3.2), encoded by WKRD01000001_1_269 or WKRD01000003_1_196.

teichuronic acid biosynthesis (B. subtilis 168)
- UDP-N-acetylglucosamine <=> UDP-N-acetyl-D-galactosamine in the cytosol. UDP-N-acetyl-D-glucosamine 4-epimerase (EC 5.1.3.2), encoded by WKRD01000001_1_269 or WKRD01000003_1_196.

6-hydroxymethyl-dihydropterin diphosphate biosynthesis III (Chlamydia)
- 3 H2O + GTP => PPi + 3 H+ + Formate + 2,5-Diamino-6-(5'-phosphoribosylamino)-4-pyrimidineone in the cytosol. GTP 7,8-8,9-dihydrolase (diphosphate-forming) (EC 3.5.4.25), encoded by WKRD01000004_1_214.

ectoine biosynthesis
- ATP + L-Aspartate <=> ADP + 4-Phospho-L-aspartate in the cytosol. ATP:L-aspartate 4-phosphotransferase (EC 2.7.2.4), encoded by WKRD01000001_1_12.
- Phosphate + NADP + L-Aspartate4-semialdehyde <=> H+ + NADPH + 4-Phospho-L-aspartate in the cytosol. L-Aspartate-4-semialdehyde:NADP+ oxidoreductase (phosphorylating) (EC 1.2.1.11), encoded by WKRD01000007_1_42.

spermidine biosynthesis II
- ATP + L-Aspartate <=> ADP + 4-Phospho-L-aspartate in the cytosol. ATP:L-aspartate 4-phosphotransferase (EC 2.7.2.4), encoded by WKRD01000001_1_12.
- Phosphate + NADP + L-Aspartate4-semialdehyde <=> H+ + NADPH + 4-Phospho-L-aspartate in the cytosol. L-Aspartate-4-semialdehyde:NADP+ oxidoreductase (phosphorylating) (EC 1.2.1.11), encoded by WKRD01000007_1_42.

PWY-6559-2
- ATP + L-Aspartate <=> ADP + 4-Phospho-L-aspartate in the cytosol. ATP:L-aspartate 4-phosphotransferase (EC 2.7.2.4), encoded by WKRD01000001_1_12.
- Phosphate + NADP + L-Aspartate4-semialdehyde <=> H+ + NADPH + 4-Phospho-L-aspartate in the cytosol. L-Aspartate-4-semialdehyde:NADP+ oxidoreductase (phosphorylating) (EC 1.2.1.11), encoded by WKRD01000007_1_42.

norspermidine biosynthesis
- ATP + L-Aspartate <=> ADP + 4-Phospho-L-aspartate in the cytosol. ATP:L-aspartate 4-phosphotransferase (EC 2.7.2.4), encoded by WKRD01000001_1_12.
- Phosphate + NADP + L-Aspartate4-semialdehyde <=> H+ + NADPH + 4-Phospho-L-aspartate in the cytosol. L-Aspartate-4-semialdehyde:NADP+ oxidoreductase (phosphorylating) (EC 1.2.1.11), encoded by WKRD01000007_1_42.

grixazone biosynthesis
- ATP + L-Aspartate <=> ADP + 4-Phospho-L-aspartate in the cytosol. ATP:L-aspartate 4-phosphotransferase (EC 2.7.2.4), encoded by WKRD01000001_1_12.
- Phosphate + NADP + L-Aspartate4-semialdehyde <=> H+ + NADPH + 4-Phospho-L-aspartate in the cytosol. L-Aspartate-4-semialdehyde:NADP+ oxidoreductase (phosphorylating) (EC 1.2.1.11), encoded by WKRD01000007_1_42.

L-methionine biosynthesis IV
- ATP + L-Aspartate <=> ADP + 4-Phospho-L-aspartate in the cytosol. ATP:L-aspartate 4-phosphotransferase (EC 2.7.2.4), encoded by WKRD01000001_1_12.
- Phosphate + NADP + L-Aspartate4-semialdehyde <=> H+ + NADPH + 4-Phospho-L-aspartate in the cytosol. L-Aspartate-4-semialdehyde:NADP+ oxidoreductase (phosphorylating) (EC 1.2.1.11), encoded by WKRD01000007_1_42.

platensimycin biosynthesis
- ATP + L-Aspartate <=> ADP + 4-Phospho-L-aspartate in the cytosol. ATP:L-aspartate 4-phosphotransferase (EC 2.7.2.4), encoded by WKRD01000001_1_12.
- Phosphate + NADP + L-Aspartate4-semialdehyde <=> H+ + NADPH + 4-Phospho-L-aspartate in the cytosol. L-Aspartate-4-semialdehyde:NADP+ oxidoreductase (phosphorylating) (EC 1.2.1.11), encoded by WKRD01000007_1_42.

cremeomycin biosynthesis
- ATP + L-Aspartate <=> ADP + 4-Phospho-L-aspartate in the cytosol. ATP:L-aspartate 4-phosphotransferase (EC 2.7.2.4), encoded by WKRD01000001_1_12.
- Phosphate + NADP + L-Aspartate4-semialdehyde <=> H+ + NADPH + 4-Phospho-L-aspartate in the cytosol. L-Aspartate-4-semialdehyde:NADP+ oxidoreductase (phosphorylating) (EC 1.2.1.11), encoded by WKRD01000007_1_42.

L-asparagine biosynthesis I
- NH3 + ATP + L-Aspartate => PPi + 2 H+ + AMP + L-Asparagine in the cytosol. L-Aspartate:ammonia ligase (AMP-forming) (EC 6.3.5.4), encoded by WKRD01000007_1_9.
- H2O + ATP + L-Glutamine + L-Aspartate => PPi + 2 H+ + L-Glutamate + AMP + L-Asparagine in the cytosol. L-aspartate:L-glutamine amido-ligase (AMP-forming) (EC 6.3.5.4), encoded by WKRD01000007_1_9.

L-asparagine biosynthesis II
- NH3 + ATP + L-Aspartate => PPi + 2 H+ + AMP + L-Asparagine in the cytosol. L-Aspartate:ammonia ligase (AMP-forming) (EC 6.3.5.4), encoded by WKRD01000007_1_9.

PWY-8402
- H2O + L-Asparagine => NH3 + L-Aspartate in the cytosol. L-Asparagine amidohydrolase (EC 3.5.1.38, 3.5.1.1), encoded by WKRD01000005_1_25 or WKRD01000004_1_39.

PWY-8419
- L-Aspartate => NH3 + Fumarate in the cytosol. L-Aspartate ammonia-lyase (EC 3.5.1.38, 3.5.1.1), encoded by WKRD01000005_1_25 or WKRD01000004_1_39.

assimilatory sulfate reduction III
- ATP + Sulfate <=> PPi + APS in the cytosol. ATP:sulfate adenylyltransferase (EC 2.7.7.4), encoded by WKRD01000008_1_87 and WKRD01000008_1_88.
- ATP + Selenate => PPi + H+ + Adenylylselenate in the cytosol. ATP:selenate adenylyltransferase (EC 2.7.7.4), encoded by WKRD01000008_1_87 and WKRD01000008_1_88.

selenate reduction
- ATP + Sulfate <=> PPi + APS in the cytosol. ATP:sulfate adenylyltransferase (EC 2.7.7.4), encoded by WKRD01000008_1_87 and WKRD01000008_1_88.
- ATP + Selenate => PPi + H+ + Adenylylselenate in the cytosol. ATP:selenate adenylyltransferase (EC 2.7.7.4), encoded by WKRD01000008_1_87 and WKRD01000008_1_88.

assimilatory sulfate reduction II
- ATP + Sulfate <=> PPi + APS in the cytosol. ATP:sulfate adenylyltransferase (EC 2.7.7.4), encoded by WKRD01000008_1_87 and WKRD01000008_1_88.
- ATP + Selenate => PPi + H+ + Adenylylselenate in the cytosol. ATP:selenate adenylyltransferase (EC 2.7.7.4), encoded by WKRD01000008_1_87 and WKRD01000008_1_88.

5,6-dimethylbenzimidazole biosynthesis I (aerobic)
- Riboflavin + ATP => H+ + ADP + FMN in the cytosol. ATP:riboflavin 5'-phosphotransferase (EC 2.7.1.26), no gene assigned.

roseoflavin biosynthesis
- Riboflavin + ATP => H+ + ADP + FMN in the cytosol. ATP:riboflavin 5'-phosphotransferase (EC 2.7.1.26), no gene assigned.

PWY4
- H2O + L-Arginine => NH3 + Citrulline in the cytosol. L-Arginine iminohydrolase (EC 3.5.3.6), no gene assigned.

putrescine biosynthesis I
- H+ + L-Arginine => CO2 + Agmatine in the cytosol. L-arginine carboxy-lyase (agmatine-forming) (EC 4.1.1.19), encoded by WKRD01000001_1_383 or WKRD01000002_1_290.

spermidine biosynthesis III
- H+ + L-Arginine => CO2 + Agmatine in the cytosol. L-arginine carboxy-lyase (agmatine-forming) (EC 4.1.1.19), encoded by WKRD01000001_1_383 or WKRD01000002_1_290.

arginine dependent acid resistance
- H+ + L-Arginine => CO2 + Agmatine in the cytosol. L-arginine carboxy-lyase (agmatine-forming) (EC 4.1.1.19), encoded by WKRD01000001_1_383 or WKRD01000002_1_290.

L-arginine degradation III (arginine decarboxylase/agmatinase pathway)
- H+ + L-Arginine => CO2 + Agmatine in the cytosol. L-arginine carboxy-lyase (agmatine-forming) (EC 4.1.1.19), encoded by WKRD01000001_1_383 or WKRD01000002_1_290.

INDOLE-SALVAGE-PWY
- L-Serine + indol => H2O + L-Tryptophan in the cytosol. L-serine hydro-lyase (adding indole; L-tryptophan-forming) (EC 4.2.1.122), encoded by WKRD01000002_1_169.